Nitrogen metabolism - Wolbachia endosymbiont of Drosophila pseudotakahashii
KEGG pathway wev00910
Organism: Wolbachia endosymbiont of Drosophila pseudotakahashii (Prokaryotes > Bacteria > Alphaproteobacteria > Wolbachia)
The steps and any description are KEGG's general ones. This genome's genes are matched to them by orthology.
Class: Metabolism > Energy metabolism

Reactions
- Ammonia => L-Glutamine. ATP + L-Glutamate + Ammonia <=> ADP + Orthophosphate + L-Glutamine (R00253, EC 6.3.1.2). Catalysed by glutamine synthetase: ONI09_06795.
- L-Glutamate <=> Ammonia. L-Glutamate + NAD+ + H2O <=> 2-Oxoglutarate + Ammonia + NADH + H+ (R00243, EC 1.4.1.2). Catalysed by glutamate dehydrogenase: ONI09_05405.
